Lactobacillus plantarum strain RI-147 (Tjmoutinho/Lactobacillus): Carbon fixation in photosynthetic organisms
Organism: Lactiplantibacillus plantarum
3 reactions and 5 genes.
The model file names no subsystems; reactions are grouped by the subsystem or pathway that their identifiers have in BiGG, VMH, KEGG or MetaCyc, so a group may be only a fragment of its pathway.

1. Sedoheptulose 1,7-bisphosphate 1-phosphohydrolase (rxn01345_c), EC 3.1.3.11, 3.1.3.37
   H2O + Sedoheptulose 1,7-bisphosphate → Phosphate + Sedoheptulose7-phosphate  (cytosol)
   Genes: 1590_._379_._peg_._2476

2. D-fructose-6-phosphate D-erythrose-4-phosphate-lyase (adding phosphate; acetyl-phosphate-forming) (rxn00548_c), EC 4.1.2.22
   Phosphate + D-fructose-6-phosphate → H2O + Acetylphosphate + D-Erythrose4-phosphate  (cytosol)
   Genes: 1590_._379_._peg_._1068 or 1590_._379_._peg_._2413

3. D-Fructose 6-phosphate:D-glyceraldehyde-3-phosphate glycolaldehyde transferase (rxn00785_c), EC 2.2.1.1
   D-fructose-6-phosphate + Glyceraldehyde3-phosphate ⇌ D-Xylulose5-phosphate + D-Erythrose4-phosphate  (cytosol)
   Genes: 1590_._379_._peg_._1080 or 1590_._379_._peg_._57

Genes: 1590_._379_._peg_._2476, 1590_._379_._peg_._1068, 1590_._379_._peg_._2413, 1590_._379_._peg_._1080, 1590_._379_._peg_._57